One subsystem of Lactobacillus vini JP7.8.9 (Tjmoutinho/Lactobacillus), a genome-scale metabolic model of Liquorilactobacillus vini JP7.8.9: 17 reactions and 26 genes.
The model file names no subsystems; reactions are grouped by the subsystem or pathway that their identifiers have in BiGG, VMH, KEGG or MetaCyc, so a group may be only a fragment of its pathway.

- ATP + L-Aspartate ⇌ ADP + 4-Phospho-L-aspartate in the cytosol. ATP:L-aspartate 4-phosphotransferase (EC 2.7.2.4), encoded by 1133851_._3_._peg_._2263 or 1133851_._3_._peg_._1480.
- NADPH + H+ + 4-Phospho-L-aspartate → NADP + Phosphate + L-Aspartate4-semialdehyde in the cytosol. L-Aspartate-4-semialdehyde:NADP+ oxidoreductase (phosphorylating) (EC 1.2.1.11), encoded by 1133851_._3_._peg_._1258 or 1133851_._3_._peg_._1258.
- NAD + L-Homoserine ⇌ NADH + H+ + L-Aspartate4-semialdehyde in the cytosol. L-Homoserine:NAD+ oxidoreductase (EC 1.1.1.3), encoded by 1133851_._3_._peg_._122 or 1133851_._3_._peg_._122.
- NADP + L-Homoserine ⇌ NADPH + H+ + L-Aspartate4-semialdehyde in the cytosol. L-Homoserine:NADP+ oxidoreductase (EC 1.1.1.3), encoded by 1133851_._3_._peg_._122 or 1133851_._3_._peg_._122.
- ATP + Glycerate ⇌ ADP + H+ + 3-Phosphoglycerate in the cytosol. ATP:(R)-glycerate 3-phosphotransferase (EC 2.7.1.31), encoded by 1133851_._3_._peg_._1162 or 1133851_._3_._peg_._891.
- NAD + 3-Phosphoglycerate ⇌ NADH + H+ + 3-Phosphonooxypyruvate in the cytosol. 3-Phospho-D-glycerate:NAD+ 2-oxidoreductase (EC 1.1.1.95), encoded by 1133851_._3_._peg_._1413 or 1133851_._3_._peg_._1414 or 1133851_._3_._peg_._206 or 1133851_._3_._peg_._889.
- 2-Oxoglutarate + phosphoserine ⇌ L-Glutamate + 3-Phosphonooxypyruvate in the cytosol. 3-Phosphoserine:2-oxoglutarate aminotransferase (EC 2.6.1.52), encoded by 1133851_._3_._peg_._207.
- ATP + L-Homoserine ⇌ ADP + H+ + O-Phospho-L-homoserine in the cytosol. ATP:L-homoserine O-phosphotransferase (EC 2.7.1.39), encoded by 1133851_._3_._peg_._121.
- H2O + O-Phospho-L-homoserine → Phosphate + L-Threonine in the cytosol. O-phospho-L-homoserine phosphate-lyase (adding water;L-threonine-forming) (EC 4.2.3.1, 4.2.99.2), encoded by 1133851_._3_._peg_._123.
- NADP + Choline ⇌ NADPH + H+ + Betaine aldehyde in the cytosol. rxn12191 (EC 1.1.1.-, 1.1.1.1), encoded by 1133851_._3_._peg_._1765.
- NAD + Choline ⇌ NADH + H+ + Betaine aldehyde in the cytosol. choline dehydrogenase (EC 1.1.1.1), encoded by 1133851_._3_._peg_._1765.
- H2O + Cystathionine → NH3 + L-Cysteine + 2-Oxobutyrate in the cytosol. L-cystathionine cysteine-lyase (deaminating; 2-oxobutanoate-forming) (EC 4.4.1.1), encoded by 1133851_._3_._peg_._1183 or 1133851_._3_._peg_._1388 or 1133851_._3_._peg_._2380 or 1133851_._3_._peg_._2381.
- L-Serine + H+ + H2S ⇌ H2O + L-Cysteine in the cytosol. L-serine hydro-lyase (adding hydrogen sulfide, L-cysteine-forming) (EC 4.2.1.22), encoded by 1133851_._3_._peg_._2446.
- L-Serine → NH3 + Pyruvate in the cytosol. L-serine ammonia-lyase (EC 4.2.1.13, 4.3.1.17, 4.3.1.19), encoded by 1133851_._3_._peg_._1731 and 1133851_._3_._peg_._1732.
- H2O + Glycine + 5-10-Methylenetetrahydrofolate ⇌ L-Serine + Tetrahydrofolate in the cytosol. 5,10-Methylenetetrahydrofolate:glycine hydroxymethyltransferase (EC 2.1.2.1), encoded by 1133851_._3_._peg_._1814.
- L-Serine + Indoleglycerol phosphate → H2O + L-Tryptophan + Glyceraldehyde3-phosphate in the cytosol. L-serine hydro-lyase [adding 1-C-(indol-3-yl)glycerol 3-phosphate; L-tryptophan and glyceraldehyde-3-phosphate-forming] (EC 4.2.1.20), encoded by (1133851_._3_._peg_._1003 or 1133851_._3_._peg_._225) and 1133851_._3_._peg_._1002.
- Tetrahydrofolate + S-Aminomethyldihydrolipoylprotein → NH3 + 5-10-Methylenetetrahydrofolate + Dihydrolipolprotein in the cytosol. S-aminomethyldihydrolipoylprotein:(6S)-tetrahydrofolate aminomethyltransferase (ammonia-forming) (EC 2.1.2.10), encoded by 1133851_._3_._peg_._1062.

Genes: 1133851_._3_._peg_._1731, 1133851_._3_._peg_._1732, 1133851_._3_._peg_._2263, 1133851_._3_._peg_._1480, 1133851_._3_._peg_._1162, 1133851_._3_._peg_._891, 1133851_._3_._peg_._1814, 1133851_._3_._peg_._122, 1133851_._3_._peg_._1258, 1133851_._3_._peg_._121, 1133851_._3_._peg_._1765, 1133851_._3_._peg_._123, 1133851_._3_._peg_._2446, 1133851_._3_._peg_._1413, 1133851_._3_._peg_._1414, 1133851_._3_._peg_._206, 1133851_._3_._peg_._889, 1133851_._3_._peg_._1062, 1133851_._3_._peg_._1183, 1133851_._3_._peg_._1388, 1133851_._3_._peg_._2380, 1133851_._3_._peg_._2381, 1133851_._3_._peg_._1003, 1133851_._3_._peg_._225, 1133851_._3_._peg_._1002, 1133851_._3_._peg_._207

Subsystem: Glycine, serine and threonine metabolism